# Metabolic pathways - Pseudohongiella spirulinae (part 2 of 7)
KEGG pathway pspi01100
Organism: Pseudohongiella spirulinae (Prokaryotes > Bacteria > other Gammaproteobacteria > Pseudohongiella)
Projected from a reference pathway through KEGG orthologs, so not all of it need apply to this organism.

Valine/isoleucine biosynthesis, pyruvate => valine / 2-oxobutanoate => isoleucine (module M00019, complete in this genome):
(9) (R)-2,3-Dihydroxy-3-methylpentanoate <=> (S)-3-Methyl-2-oxopentanoic acid. (R)-2,3-Dihydroxy-3-methylpentanoate <=> (S)-3-Methyl-2-oxopentanoic acid + H2O (R05070, EC 4.2.1.9). Catalysed by dihydroxy-acid dehydratase: PS2015_2762, PS2015_2827.
(10) (S)-3-Methyl-2-oxopentanoic acid <=> L-Isoleucine. L-Isoleucine + 2-Oxoglutarate <=> (S)-3-Methyl-2-oxopentanoic acid + L-Glutamate (R02199, EC 2.6.1.42). Catalysed by branched-chain amino acid aminotransferase: PS2015_1833.

Lysine biosynthesis, succinyl-DAP pathway, aspartate => lysine (module M00016, complete in this genome):
(1) L-Aspartate <=> 4-Phospho-L-aspartate. ATP + L-Aspartate <=> ADP + 4-Phospho-L-aspartate (R00480, EC 2.7.2.4). Catalysed by aspartate kinase: PS2015_1254, PS2015_2166.
(2) 4-Phospho-L-aspartate <=> L-Aspartate 4-semialdehyde. L-Aspartate 4-semialdehyde + Orthophosphate + NADP+ <=> 4-Phospho-L-aspartate + NADPH + H+ (R02291, EC 1.2.1.11). Catalysed by aspartate-semialdehyde dehydrogenase: PS2015_1854.
(3) L-Aspartate 4-semialdehyde <=> (2S,4S)-4-Hydroxy-2,3,4,5-tetrahydrodipicolinate. L-Aspartate 4-semialdehyde + Pyruvate <=> (2S,4S)-4-Hydroxy-2,3,4,5-tetrahydrodipicolinate + H2O (R10147, EC 4.3.3.7). Catalysed by 4-hydroxy-tetrahydrodipicolinate synthase: PS2015_1911.
(4) (2S,4S)-4-Hydroxy-2,3,4,5-tetrahydrodipicolinate <=> 2,3,4,5-Tetrahydrodipicolinate. 2,3,4,5-Tetrahydrodipicolinate + NAD+ + H2O <=> (2S,4S)-4-Hydroxy-2,3,4,5-tetrahydrodipicolinate + NADH + H+ (R04198, EC 1.17.1.8). Catalysed by 4-hydroxy-tetrahydrodipicolinate reductase: PS2015_2669. Alternatively: 2,3,4,5-Tetrahydrodipicolinate + NADP+ + H2O <=> (2S,4S)-4-Hydroxy-2,3,4,5-tetrahydrodipicolinate + NADPH + H+ (R04199, EC 1.17.1.8). Catalysed by 4-hydroxy-tetrahydrodipicolinate reductase: PS2015_2669.
(5) 2,3,4,5-Tetrahydrodipicolinate <=> N-Succinyl-2-L-amino-6-oxoheptanedioate. Succinyl-CoA + 2,3,4,5-Tetrahydrodipicolinate + H2O <=> CoA + N-Succinyl-2-L-amino-6-oxoheptanedioate (R04365, EC 2.3.1.117). Catalysed by 2,3,4,5-tetrahydropyridine-2,6-dicarboxylate N-succinyltransferase: PS2015_1583.
(6) N-Succinyl-2-L-amino-6-oxoheptanedioate <=> N-Succinyl-LL-2,6-diaminoheptanedioate. N-Succinyl-LL-2,6-diaminoheptanedioate + 2-Oxoglutarate <=> N-Succinyl-2-L-amino-6-oxoheptanedioate + L-Glutamate (R04475, EC 2.6.1.17). Catalysed by acetylornithine/N-succinyldiaminopimelate aminotransferase: PS2015_1790, PS2015_2105.
(7) N-Succinyl-LL-2,6-diaminoheptanedioate <=> LL-2,6-Diaminoheptanedioate. N-Succinyl-LL-2,6-diaminoheptanedioate + H2O <=> Succinate + LL-2,6-Diaminoheptanedioate (R02734, EC 3.5.1.18). Catalysed by succinyl-diaminopimelate desuccinylase: PS2015_1584.
(8) LL-2,6-Diaminoheptanedioate <=> meso-2,6-Diaminoheptanedioate (R02735, EC 5.1.1.7). Catalysed by diaminopimelate epimerase: PS2015_422.
(9) meso-2,6-Diaminoheptanedioate <=> L-Lysine. meso-2,6-Diaminoheptanedioate <=> L-Lysine + CO2 (R00451, EC 4.1.1.20). Catalysed by diaminopimelate decarboxylase: PS2015_423.

Heme biosynthesis, plants and bacteria, glutamate => heme (module M00121, complete in this genome):
(1) L-Glutamate <=> L-Glutamyl-tRNA(Glu). tRNA(Glu) + L-Glutamate + ATP <=> L-Glutamyl-tRNA(Glu) + Diphosphate + AMP (R05578, EC 6.1.1.17). Catalysed by glutamyl-tRNA synthetase: PS2015_1484.
(2) L-Glutamyl-tRNA(Glu) <=> (S)-4-Amino-5-oxopentanoate. L-Glutamyl-tRNA(Glu) + NADPH + H+ <=> (S)-4-Amino-5-oxopentanoate + tRNA(Glu) + NADP+ (R04109, EC 1.2.1.70). Catalysed by glutamyl-tRNA reductase: PS2015_760.
(3) (S)-4-Amino-5-oxopentanoate <=> 5-Aminolevulinate. 5-Aminolevulinate <=> (S)-4-Amino-5-oxopentanoate (R02272, EC 5.4.3.8). Catalysed by glutamate-1-semialdehyde 2,1-aminomutase: PS2015_2494.
(4) 5-Aminolevulinate <=> Porphobilinogen. 2 5-Aminolevulinate <=> Porphobilinogen + 2 H2O (R00036, EC 4.2.1.24). Catalysed by porphobilinogen synthase: PS2015_435.
(5) Porphobilinogen <=> Hydroxymethylbilane. 4 Porphobilinogen + H2O <=> Hydroxymethylbilane + 4 Ammonia (R00084, EC 2.5.1.61). Catalysed by hydroxymethylbilane synthase: PS2015_428.
(6) Hydroxymethylbilane <=> Uroporphyrinogen III. Hydroxymethylbilane <=> Uroporphyrinogen III + H2O (R03165, EC 4.2.1.75). Catalysed by uroporphyrinogen-III synthase: PS2015_429.
(7) Uroporphyrinogen III <=> Coproporphyrinogen III. Uroporphyrinogen III <=> Coproporphyrinogen III + 4 CO2 (R03197, EC 4.1.1.37). Catalysed by uroporphyrinogen decarboxylase: PS2015_2680.
(8) Coproporphyrinogen III <=> Protoporphyrinogen IX. Coproporphyrinogen III + Oxygen <=> Protoporphyrinogen IX + 2 CO2 + 2 H2O (R03220, EC 1.3.3.3). Catalysed by coproporphyrinogen III oxidase: PS2015_17.
(9) Protoporphyrinogen IX <=> Protoporphyrin. Protoporphyrinogen IX + 3 Acceptor <=> Protoporphyrin + 3 Reduced acceptor (R12605, EC 1.3.99.-). Catalysed by protoporphyrinogen IX oxidase: PS2015_2491.
(10) Protoporphyrin <=> Heme. Protoporphyrin + Fe2+ <=> Heme + 2 H+ (R00310, EC 4.98.1.1). Catalysed by protoporphyrin/coproporphyrin ferrochelatase: PS2015_354.

Histidine biosynthesis, PRPP => histidine (module M00026, complete in this genome):
(1) 5-Phospho-alpha-D-ribose 1-diphosphate <=> 1-(5-Phospho-D-ribosyl)-ATP. 1-(5-Phospho-D-ribosyl)-ATP + Diphosphate <=> ATP + 5-Phospho-alpha-D-ribose 1-diphosphate (R01071, EC 2.4.2.17). Catalysed by ATP phosphoribosyltransferase: PS2015_2326; ATP phosphoribosyltransferase regulatory subunit: PS2015_2597.
(2) 1-(5-Phospho-D-ribosyl)-ATP <=> Phosphoribosyl-AMP. 1-(5-Phospho-D-ribosyl)-ATP + H2O <=> Phosphoribosyl-AMP + Diphosphate (R04035, EC 3.6.1.31). Catalysed by phosphoribosyl-ATP pyrophosphohydrolase: PS2015_501.
(3) Phosphoribosyl-AMP <=> 5-(5-Phospho-D-ribosylaminoformimino)-1-(5-phosphoribosyl)-imidazole-4-carboxamide. Phosphoribosyl-AMP + H2O <=> 5-(5-Phospho-D-ribosylaminoformimino)-1-(5-phosphoribosyl)-imidazole-4-carboxamide (R04037, EC 3.5.4.19). Catalysed by phosphoribosyl-AMP cyclohydrolase: PS2015_502.
(4) 5-(5-Phospho-D-ribosylaminoformimino)-1-(5-phosphoribosyl)-imidazole-4-carboxamide <=> N-(5'-Phospho-D-1'-ribulosylformimino)-5-amino-1-(5''-phospho-D-ribosyl)-4-imidazolecarboxamide (R04640, EC 5.3.1.16). Catalysed by phosphoribosylformimino-5-aminoimidazole carboxamide ribotide isomerase: PS2015_459.
(5) N-(5'-Phospho-D-1'-ribulosylformimino)-5-amino-1-(5''-phospho-D-ribosyl)-4-imidazolecarboxamide <=> D-erythro-1-(Imidazol-4-yl)glycerol 3-phosphate. N-(5'-Phospho-D-1'-ribulosylformimino)-5-amino-1-(5''-phospho-D-ribosyl)-4-imidazolecarboxamide + L-Glutamine <=> D-erythro-1-(Imidazol-4-yl)glycerol 3-phosphate + 1-(5'-Phosphoribosyl)-5-amino-4-imidazolecarboxamide + L-Glutamate (R04558, EC 4.3.2.10). Catalysed by imidazole glycerol-phosphate synthase subunit HisF: PS2015_460; imidazole glycerol-phosphate synthase subunit HisH: PS2015_458.
(6) D-erythro-1-(Imidazol-4-yl)glycerol 3-phosphate <=> 3-(Imidazol-4-yl)-2-oxopropyl phosphate. D-erythro-1-(Imidazol-4-yl)glycerol 3-phosphate <=> 3-(Imidazol-4-yl)-2-oxopropyl phosphate + H2O (R03457, EC 4.2.1.19). Catalysed by imidazoleglycerol-phosphate dehydratase: PS2015_457.
(7) 3-(Imidazol-4-yl)-2-oxopropyl phosphate <=> L-Histidinol phosphate. L-Histidinol phosphate + 2-Oxoglutarate <=> 3-(Imidazol-4-yl)-2-oxopropyl phosphate + L-Glutamate (R03243, EC 2.6.1.9). Catalysed by histidinol-phosphate aminotransferase: PS2015_833, PS2015_999.
(8) L-Histidinol phosphate <=> L-Histidinol. Reaction R03013. No gene is listed for this step.
(9) L-Histidinol <=> L-Histidinal. L-Histidinol + NAD+ <=> L-Histidinal + NADH + H+ (R03012, EC 1.1.1.23). Catalysed by histidinol dehydrogenase: PS2015_2325.
(10) L-Histidinal <=> L-Histidine. L-Histidinal + H2O + NAD+ <=> L-Histidine + NADH + H+ (R01163, EC 1.1.1.23). Catalysed by histidinol dehydrogenase: PS2015_2325.

Ubiquinone biosynthesis, prokaryotes, chorismate (+ polyprenyl-PP) => ubiquinol (module M00117, complete in this genome):
(1) Chorismate <=> 4-Hydroxybenzoate. 4-Hydroxybenzoate + Pyruvate <=> Chorismate (R01302, EC 4.1.3.40). Catalysed by chorismate lyase: PS2015_2108.
(2) 4-Hydroxybenzoate + all-trans-Polyprenyl diphosphate <=> 4-Hydroxy-3-polyprenylbenzoate. all-trans-Polyprenyl diphosphate + 4-Hydroxybenzoate <=> 4-Hydroxy-3-polyprenylbenzoate + Diphosphate (R05000, EC 2.5.1.39). Catalysed by 4-hydroxybenzoate polyprenyltransferase: PS2015_3030.
(3) 4-Hydroxy-3-polyprenylbenzoate <=> 2-Polyprenylphenol. 2-Polyprenylphenol + CO2 <=> 4-Hydroxy-3-polyprenylbenzoate (R04985, EC 4.1.1.98). Catalysed by 4-hydroxy-3-polyprenylbenzoate decarboxylase: PS2015_432; flavin prenyltransferase: PS2015_537.
(4) 2-Polyprenylphenol <=> 2-Polyprenyl-6-hydroxyphenol. 2-Polyprenylphenol + NADPH + H+ + Oxygen <=> 2-Polyprenyl-6-hydroxyphenol + NADP+ + H2O (R08768, EC 1.14.13.240). Catalysed by 2-polyprenylphenol 6-hydroxylase: PS2015_126.
(5) 2-Polyprenyl-6-hydroxyphenol <=> 2-Polyprenyl-6-methoxyphenol. 2-Polyprenyl-6-hydroxyphenol + S-Adenosyl-L-methionine <=> 2-Polyprenyl-6-methoxyphenol + S-Adenosyl-L-homocysteine (R08769, EC 2.1.1.222). Catalysed by 2-polyprenyl-6-hydroxyphenyl methylase / 3-demethylubiquinone-9 3-methyltransferase: PS2015_1638.
(6) 2-Polyprenyl-6-methoxyphenol <=> 2-Methoxy-6-all-trans-polyprenyl-1,4-benzoquinol. 2-Polyprenyl-6-methoxyphenol + Oxygen <=> 2-Methoxy-6-all-trans-polyprenyl-1,4-benzoquinol + H2O (R12658, EC 1.14.13.-). Catalysed by 2-octaprenyl-6-methoxyphenol hydroxylase: PS2015_123.
(7) 2-Methoxy-6-all-trans-polyprenyl-1,4-benzoquinol <=> 5-Methoxy-2-methyl-3-(all-trans-polyprenyl)benzene-1,4-diol. S-Adenosyl-L-methionine + 2-Methoxy-6-all-trans-polyprenyl-1,4-benzoquinol <=> S-Adenosyl-L-homocysteine + 5-Methoxy-2-methyl-3-(all-trans-polyprenyl)benzene-1,4-diol (R09737, EC 2.1.1.201). Catalysed by demethylmenaquinone methyltransferase / 2-methoxy-6-polyprenyl-1,4-benzoquinol methylase: PS2015_2695.
(8) 5-Methoxy-2-methyl-3-(all-trans-polyprenyl)benzene-1,4-diol <=> 3-Demethylubiquinol. 5-Methoxy-2-methyl-3-(all-trans-polyprenyl)benzene-1,4-diol + Reduced acceptor + Oxygen <=> 3-Demethylubiquinol + Acceptor + H2O (R12067, EC 1.14.99.60). Catalysed by 3-demethoxyubiquinol 3-hydroxylase: PS2015_504.
(9) 3-Demethylubiquinol <=> Ubiquinol. S-Adenosyl-L-methionine + 3-Demethylubiquinol <=> S-Adenosyl-L-homocysteine + Ubiquinol (R12657, EC 2.1.1.64). Catalysed by 2-polyprenyl-6-hydroxyphenyl methylase / 3-demethylubiquinone-9 3-methyltransferase: PS2015_1638.

Deoxyribonucleotide biosynthesis, ADP/GDP/CDP/UDP => dATP/dGTP/dCTP/dUTP (module M00053, complete in this genome):
(1) ADP <=> dADP. dADP + Thioredoxin disulfide + H2O <=> Thioredoxin + ADP (R02017, EC 1.17.4.1). Catalysed by ribonucleoside-diphosphate reductase alpha chain: PS2015_1370; ribonucleoside-diphosphate reductase beta chain: PS2015_1369.
(2) dADP <=> dATP. ATP + dADP <=> ADP + dATP (R01137, EC 2.7.4.6). Catalysed by nucleoside-diphosphate kinase: PS2015_1213.
(3) New starting compound: GDP <=> dGDP. dGDP + Thioredoxin disulfide + H2O <=> GDP + Thioredoxin (R02019, EC 1.17.4.1). Catalysed by ribonucleoside-diphosphate reductase alpha chain: PS2015_1370; ribonucleoside-diphosphate reductase beta chain: PS2015_1369.
(4) dGDP <=> dGTP. ATP + dGDP <=> ADP + dGTP (R01857, EC 2.7.4.6). Catalysed by nucleoside-diphosphate kinase: PS2015_1213.
(5) New starting compound: CDP <=> dCDP. dCDP + Thioredoxin disulfide + H2O <=> Thioredoxin + CDP (R02024, EC 1.17.4.1). Catalysed by ribonucleoside-diphosphate reductase alpha chain: PS2015_1370; ribonucleoside-diphosphate reductase beta chain: PS2015_1369.
(6) dCDP <=> dCTP. ATP + dCDP <=> ADP + dCTP (R02326, EC 2.7.4.6). Catalysed by nucleoside-diphosphate kinase: PS2015_1213.
(7) New starting compound: UDP <=> dUDP. dUDP + Thioredoxin disulfide + H2O <=> Thioredoxin + UDP (R02018, EC 1.17.4.1). Catalysed by ribonucleoside-diphosphate reductase alpha chain: PS2015_1370; ribonucleoside-diphosphate reductase beta chain: PS2015_1369.
(8) dUDP <=> dUTP. ATP + dUDP <=> ADP + dUTP (R02331, EC 2.7.4.6). Catalysed by nucleoside-diphosphate kinase: PS2015_1213.

Siroheme biosynthesis, glutamyl-tRNA => siroheme (module M00846, complete in this genome):
(1) L-Glutamyl-tRNA(Glu) <=> (S)-4-Amino-5-oxopentanoate. Reaction R04109 (PS2015_760), as in step 2 of module M00121.
(2) (S)-4-Amino-5-oxopentanoate <=> 5-Aminolevulinate. Reaction R02272 (PS2015_2494), as in step 3 of module M00121.
(3) 5-Aminolevulinate <=> Porphobilinogen. Reaction R00036 (PS2015_435), as in step 4 of module M00121.
(4) Porphobilinogen <=> Hydroxymethylbilane. Reaction R00084 (PS2015_428), as in step 5 of module M00121.
(5) Hydroxymethylbilane <=> Uroporphyrinogen III. Reaction R03165 (PS2015_429), as in step 6 of module M00121.
(6) Uroporphyrinogen III <=> Precorrin 2. 2 S-Adenosyl-L-methionine + Uroporphyrinogen III <=> 2 S-Adenosyl-L-homocysteine + Precorrin 2 (R03194, EC 2.1.1.107). Catalysed by uroporphyrin-III C-methyltransferase / precorrin-2 dehydrogenase / sirohydrochlorin ferrochelatase: PS2015_1551; uroporphyrin-III C-methyltransferase: PS2015_430.
(7) Precorrin 2 <=> Sirohydrochlorin. Precorrin 2 + NAD+ <=> Sirohydrochlorin + NADH + H+ (R03947, EC 1.3.1.76). Catalysed by uroporphyrin-III C-methyltransferase / precorrin-2 dehydrogenase / sirohydrochlorin ferrochelatase: PS2015_1551.
(8) Sirohydrochlorin <=> Siroheme. Siroheme + 2 H+ <=> Fe2+ + Sirohydrochlorin (R02864, EC 4.99.1.4). Catalysed by uroporphyrin-III C-methyltransferase / precorrin-2 dehydrogenase / sirohydrochlorin ferrochelatase: PS2015_1551.

PreQ1 biosynthesis, GTP => 7-Aminomethyl-7-deazaguanine (module M00988, complete in this genome):
(1) GTP <=> Formamidopyrimidine nucleoside triphosphate. Reaction R00428 (PS2015_1859), as in step 1 of module M00126.
(2) Formamidopyrimidine nucleoside triphosphate <=> 2,5-Diaminopyrimidine nucleoside triphosphate. Reaction R05046 (PS2015_1859), as in step 2 of module M00126.
(3) 2,5-Diaminopyrimidine nucleoside triphosphate <=> 2,5-Diamino-6-(5'-triphosphoryl-3',4'-trihydroxy-2'-oxopentyl)-amino-4-oxopyrimidine. Reaction R05048 (PS2015_1859), as in step 3 of module M00126.
(4) 2,5-Diamino-6-(5'-triphosphoryl-3',4'-trihydroxy-2'-oxopentyl)-amino-4-oxopyrimidine <=> 7,8-Dihydroneopterin 3'-triphosphate. Reaction R04639 (PS2015_1859), as in step 4 of module M00126.
(5) 7,8-Dihydroneopterin 3'-triphosphate <=> 6-Carboxy-5,6,7,8-tetrahydropterin. 7,8-Dihydroneopterin 3'-triphosphate + H2O <=> 6-Carboxy-5,6,7,8-tetrahydropterin + Acetaldehyde + Triphosphate (R09959, EC 4.1.2.50). Catalysed by 6-pyruvoyltetrahydropterin/6-carboxytetrahydropterin synthase: PS2015_1143, PS2015_1899.
(6) 6-Carboxy-5,6,7,8-tetrahydropterin <=> 7-Carboxy-7-carbaguanine. 6-Carboxy-5,6,7,8-tetrahydropterin <=> 7-Carboxy-7-carbaguanine + Ammonia (R10002, EC 4.3.99.3). Catalysed by 7-carboxy-7-deazaguanine synthase: PS2015_1977.
(7) 7-Carboxy-7-carbaguanine <=> 7-Cyano-7-carbaguanine. 2 ATP + Ammonia + 7-Carboxy-7-carbaguanine <=> 2 AMP + 2 Diphosphate + 7-Cyano-7-carbaguanine (R09978, EC 6.3.4.20). Catalysed by 7-cyano-7-deazaguanine synthase: PS2015_1976.
(8) 7-Cyano-7-carbaguanine <=> 7-Aminomethyl-7-carbaguanine. 7-Aminomethyl-7-carbaguanine + 2 NADP+ <=> 7-Cyano-7-carbaguanine + 2 NADPH + 2 H+ (R07605, EC 1.7.1.13). Catalysed by 7-cyano-7-deazaguanine reductase: PS2015_1468.

Methylcitrate cycle (module M00982, complete in this genome):
(1) Oxaloacetate + Propanoyl-CoA <=> 2-Methylcitrate. 2-Methylcitrate + CoA <=> Propanoyl-CoA + Oxaloacetate + H2O (R00931, EC 2.3.3.5). Catalysed by 2-methylcitrate synthase: PS2015_1310.
(2) 2-Methylcitrate <=> 2-Methyl-trans-aconitate. 2-Methylcitrate <=> 2-Methyl-trans-aconitate + H2O (R11263, EC 4.2.1.117). Catalysed by 2-methylcitrate dehydratase (2-methyl-trans-aconitate forming): PS2015_1311.
(3) 2-Methyl-trans-aconitate <=> (Z)-But-2-ene-1,2,3-tricarboxylate (R11264, EC 5.3.3.-). Catalysed by 2-methylaconitate isomerase: PS2015_1312.
(4) (Z)-But-2-ene-1,2,3-tricarboxylate <=> (2S,3R)-3-Hydroxybutane-1,2,3-tricarboxylate. (2S,3R)-3-Hydroxybutane-1,2,3-tricarboxylate <=> (Z)-But-2-ene-1,2,3-tricarboxylate + H2O (R04425, EC 4.2.1.99). Catalysed by aconitate hydratase 2 / 2-methylisocitrate dehydratase: PS2015_1886; aconitate hydratase A / 2-methylisocitrate dehydratase: PS2015_987.
(5) (2S,3R)-3-Hydroxybutane-1,2,3-tricarboxylate <=> Succinate. (2S,3R)-3-Hydroxybutane-1,2,3-tricarboxylate <=> Pyruvate + Succinate (R00409, EC 4.1.3.30). Catalysed by isocitrate/methylisocitrate lyase: PS2015_2750; methylisocitrate lyase: PS2015_1309.
(6) Succinate <=> Fumarate. Reaction R02164 (PS2015_1488, PS2015_1489, PS2015_1486, PS2015_1487), as in step 8 of module M00009.
(7) Fumarate <=> (S)-Malate. Reaction R01082 (PS2015_2198, PS2015_988), as in step 9 of module M00009.
(8) (S)-Malate <=> Oxaloacetate. Reaction R00342 (PS2015_1201), as in step 10 of module M00009.

Shikimate pathway, phosphoenolpyruvate + erythrose-4P => chorismate (module M00022, complete in this genome):
(1) Phosphoenolpyruvate + D-Erythrose 4-phosphate <=> 2-Dehydro-3-deoxy-D-arabino-heptonate 7-phosphate. Phosphoenolpyruvate + D-Erythrose 4-phosphate + H2O <=> 2-Dehydro-3-deoxy-D-arabino-heptonate 7-phosphate + Orthophosphate (R01826, EC 2.5.1.54). Catalysed by 3-deoxy-7-phosphoheptulonate synthase: PS2015_2079, PS2015_2769, PS2015_357.
(2) 2-Dehydro-3-deoxy-D-arabino-heptonate 7-phosphate <=> 3-Dehydroquinate. 2-Dehydro-3-deoxy-D-arabino-heptonate 7-phosphate <=> 3-Dehydroquinate + Orthophosphate (R03083, EC 4.2.3.4). Catalysed by 3-dehydroquinate synthase: PS2015_2681.
(3) 3-Dehydroquinate <=> 3-Dehydroshikimate. 3-Dehydroquinate <=> 3-Dehydroshikimate + H2O (R03084, EC 4.2.1.10). Catalysed by 3-dehydroquinate dehydratase II: PS2015_513.
(4) 3-Dehydroshikimate <=> Shikimate. Shikimate + NADP+ <=> 3-Dehydroshikimate + NADPH + H+ (R02413, EC 1.1.1.25). Catalysed by shikimate dehydrogenase: PS2015_18.
(5) Shikimate <=> Shikimate 3-phosphate. ATP + Shikimate <=> ADP + Shikimate 3-phosphate (R02412, EC 2.7.1.71). Catalysed by shikimate kinase: PS2015_2682.
(6) Shikimate 3-phosphate <=> 5-O-(1-Carboxyvinyl)-3-phosphoshikimate. Phosphoenolpyruvate + Shikimate 3-phosphate <=> Orthophosphate + 5-O-(1-Carboxyvinyl)-3-phosphoshikimate (R03460, EC 2.5.1.19). Catalysed by 3-phosphoshikimate 1-carboxyvinyltransferase: PS2015_681.
(7) 5-O-(1-Carboxyvinyl)-3-phosphoshikimate <=> Chorismate. 5-O-(1-Carboxyvinyl)-3-phosphoshikimate <=> Chorismate + Orthophosphate (R01714, EC 4.2.3.5). Catalysed by chorismate synthase: PS2015_1857.

Pyridoxal phosphate biosynthesis, erythrose-4P => pyridoxal-P (module M00124, complete in this genome):
(1) D-Erythrose 4-phosphate <=> 4-Phospho-D-erythronate. D-Erythrose 4-phosphate + NAD+ + H2O <=> 4-Phospho-D-erythronate + NADH + H+ (R01825, EC 1.2.1.72). Catalysed by D-erythrose 4-phosphate dehydrogenase: PS2015_91.
(2) 4-Phospho-D-erythronate <=> 2-Oxo-3-hydroxy-4-phosphobutanoate. 4-Phospho-D-erythronate + NAD+ <=> 2-Oxo-3-hydroxy-4-phosphobutanoate + NADH + H+ (R04210, EC 1.1.1.290). Catalysed by erythronate-4-phosphate dehydrogenase: PS2015_1425.
(3) 2-Oxo-3-hydroxy-4-phosphobutanoate <=> O-Phospho-4-hydroxy-L-threonine. O-Phospho-4-hydroxy-L-threonine + 2-Oxoglutarate <=> 2-Oxo-3-hydroxy-4-phosphobutanoate + L-Glutamate (R05085, EC 2.6.1.52). Catalysed by phosphoserine aminotransferase: PS2015_2183.
(4) O-Phospho-4-hydroxy-L-threonine <=> 2-Amino-3-oxo-4-phosphonooxybutyrate. O-Phospho-4-hydroxy-L-threonine + NAD+ <=> 2-Amino-3-oxo-4-phosphonooxybutyrate + NADH + H+ (R05681, EC 1.1.1.262). Catalysed by 4-hydroxythreonine-4-phosphate dehydrogenase: PS2015_2734.
(5) 2-Amino-3-oxo-4-phosphonooxybutyrate <=> 3-Amino-2-oxopropyl phosphate. 2-Amino-3-oxo-4-phosphonooxybutyrate <=> 3-Amino-2-oxopropyl phosphate + CO2 (R07406, EC 1.1.1.262). Catalysed by 4-hydroxythreonine-4-phosphate dehydrogenase: PS2015_2734.
(6) 3-Amino-2-oxopropyl phosphate <=> Pyridoxine phosphate. 3-Amino-2-oxopropyl phosphate + 1-Deoxy-D-xylulose 5-phosphate <=> Pyridoxine phosphate + Orthophosphate + 2 H2O (R05838, EC 2.6.99.2). Catalysed by pyridoxine 5-phosphate synthase: PS2015_529.
(7) Pyridoxine phosphate <=> Pyridoxal phosphate. Pyridoxine phosphate + Oxygen <=> Hydrogen peroxide + Pyridoxal phosphate (R00278, EC 1.4.3.5). Catalysed by pyridoxamine 5'-phosphate oxidase: PS2015_535.

UDP-MurNAc biosynthesis, Fru-6P => UDP-MurNAc (module M00995, complete in this genome):
(1) D-Fructose 6-phosphate <=> D-Glucosamine 6-phosphate. L-Glutamine + D-Fructose 6-phosphate <=> L-Glutamate + D-Glucosamine 6-phosphate (R00768, EC 2.6.1.16). Catalysed by glutamine---fructose-6-phosphate transaminase (isomerizing): PS2015_3043.
(2) D-Glucosamine 6-phosphate <=> alpha-D-Glucosamine 1-phosphate. alpha-D-Glucosamine 1-phosphate <=> D-Glucosamine 6-phosphate (R02060, EC 5.4.2.10). Catalysed by phosphoglucosamine mutase: PS2015_2662.
(3) alpha-D-Glucosamine 1-phosphate <=> N-Acetyl-alpha-D-glucosamine 1-phosphate. Acetyl-CoA + alpha-D-Glucosamine 1-phosphate <=> CoA + N-Acetyl-alpha-D-glucosamine 1-phosphate (R05332, EC 2.3.1.157). Catalysed by bifunctional UDP-N-acetylglucosamine pyrophosphorylase / glucosamine-1-phosphate N-acetyltransferase: PS2015_3044.
(4) N-Acetyl-alpha-D-glucosamine 1-phosphate <=> UDP-N-acetyl-alpha-D-glucosamine. UTP + N-Acetyl-alpha-D-glucosamine 1-phosphate <=> Diphosphate + UDP-N-acetyl-alpha-D-glucosamine (R00416, EC 2.7.7.23). Catalysed by bifunctional UDP-N-acetylglucosamine pyrophosphorylase / glucosamine-1-phosphate N-acetyltransferase: PS2015_3044.
(5) UDP-N-acetyl-alpha-D-glucosamine <=> UDP-N-acetyl-3-(1-carboxyvinyl)-D-glucosamine. Phosphoenolpyruvate + UDP-N-acetyl-alpha-D-glucosamine <=> UDP-N-acetyl-3-(1-carboxyvinyl)-D-glucosamine + Orthophosphate (R00660, EC 2.5.1.7). Catalysed by UDP-N-acetylglucosamine 1-carboxyvinyltransferase: PS2015_2327.
(6) UDP-N-acetyl-3-(1-carboxyvinyl)-D-glucosamine <=> UDP-N-acetylmuramate. UDP-N-acetylmuramate + NAD+ <=> UDP-N-acetyl-3-(1-carboxyvinyl)-D-glucosamine + NADH + H+ (R03191, EC 1.3.1.98). Catalysed by UDP-N-acetylmuramate dehydrogenase: PS2015_1811. Alternatively: UDP-N-acetylmuramate + NADP+ <=> UDP-N-acetyl-3-(1-carboxyvinyl)-D-glucosamine + NADPH + H+ (R03192, EC 1.3.1.98). Catalysed by UDP-N-acetylmuramate dehydrogenase: PS2015_1811.

Tryptophan biosynthesis, chorismate => tryptophan (module M00023, complete in this genome):
(1) Chorismate <=> Anthranilate. Chorismate + Ammonia <=> Anthranilate + Pyruvate + H2O (R00985, EC 4.1.3.27). Catalysed by anthranilate synthase component I: PS2015_2728; anthranilate synthase component II: PS2015_2705; anthranilate synthase: PS2015_834. Alternatively: Chorismate + L-Glutamine <=> Anthranilate + Pyruvate + L-Glutamate (R00986, EC 4.1.3.27). Catalysed by anthranilate synthase component I: PS2015_2728; anthranilate synthase component II: PS2015_2705; anthranilate synthase: PS2015_834.
(2) Anthranilate <=> N-(5-Phospho-D-ribosyl)anthranilate. N-(5-Phospho-D-ribosyl)anthranilate + Diphosphate <=> Anthranilate + 5-Phospho-alpha-D-ribose 1-diphosphate (R01073, EC 2.4.2.18). Catalysed by anthranilate phosphoribosyltransferase: PS2015_2704.
(3) N-(5-Phospho-D-ribosyl)anthranilate <=> 1-(2-Carboxyphenylamino)-1-deoxy-D-ribulose 5-phosphate (R03509, EC 5.3.1.24). Catalysed by phosphoribosylanthranilate isomerase: PS2015_1851.
(4) 1-(2-Carboxyphenylamino)-1-deoxy-D-ribulose 5-phosphate <=> Indoleglycerol phosphate. 1-(2-Carboxyphenylamino)-1-deoxy-D-ribulose 5-phosphate <=> Indoleglycerol phosphate + CO2 + H2O (R03508, EC 4.1.1.48). Catalysed by indole-3-glycerol phosphate synthase: PS2015_2703.
(5) Indoleglycerol phosphate <=> L-Tryptophan. L-Serine + Indoleglycerol phosphate <=> L-Tryptophan + D-Glyceraldehyde 3-phosphate + H2O (R02722, EC 4.2.1.20). Catalysed by tryptophan synthase alpha chain: PS2015_1849; tryptophan synthase beta chain: PS2015_1850.

Ornithine biosynthesis, glutamate => ornithine (module M00028, complete in this genome):
(1) L-Glutamate <=> N-Acetyl-L-glutamate. Acetyl-CoA + L-Glutamate <=> CoA + N-Acetyl-L-glutamate (R00259, EC 2.3.1.1). Catalysed by glutamate N-acetyltransferase / amino-acid N-acetyltransferase: PS2015_2286; amino-acid N-acetyltransferase: PS2015_150.
(2) N-Acetyl-L-glutamate <=> N-Acetyl-L-glutamate 5-phosphate. ATP + N-Acetyl-L-glutamate <=> ADP + N-Acetyl-L-glutamate 5-phosphate (R02649, EC 2.7.2.8). Catalysed by acetylglutamate kinase: PS2015_2978.
(3) N-Acetyl-L-glutamate 5-phosphate <=> N-Acetyl-L-glutamate 5-semialdehyde. N-Acetyl-L-glutamate 5-semialdehyde + Orthophosphate + NADP+ <=> N-Acetyl-L-glutamate 5-phosphate + NADPH + H+ (R03443, EC 1.2.1.38). Catalysed by N-acetyl-gamma-glutamyl-phosphate reductase: PS2015_2490.
(4) N-Acetyl-L-glutamate 5-semialdehyde <=> N-Acetylornithine. N-Acetylornithine + 2-Oxoglutarate <=> N-Acetyl-L-glutamate 5-semialdehyde + L-Glutamate (R02283, EC 2.6.1.11). Catalysed by acetylornithine/N-succinyldiaminopimelate aminotransferase: PS2015_1790, PS2015_2105.
(5) N-Acetylornithine <=> L-Ornithine. N-Acetylornithine + H2O <=> Acetate + L-Ornithine (R00669, EC 3.5.1.16). Catalysed by acetylornithine deacetylase: PS2015_151. Alternatively: N-Acetylornithine + L-Glutamate <=> L-Ornithine + N-Acetyl-L-glutamate (R02282, EC 2.3.1.35). Catalysed by glutamate N-acetyltransferase / amino-acid N-acetyltransferase: PS2015_2286.

Glyoxylate cycle (module M00012, complete in this genome):
(1) Acetyl-CoA + Oxaloacetate <=> Citrate. Reaction R00351 (PS2015_1485, PS2015_1310), as in step 1 of module M00009.
(2) Citrate <=> cis-Aconitate. Reaction R01325 (PS2015_987, PS2015_1886), as in step 2 of module M00009.
(3) cis-Aconitate <=> Isocitrate. Reaction R01900 (PS2015_987, PS2015_1886), as in step 2 of module M00009.
(4) Isocitrate <=> Glyoxylate. Isocitrate <=> Succinate + Glyoxylate (R00479, EC 4.1.3.1). Catalysed by isocitrate/methylisocitrate lyase: PS2015_2750.
(5) Acetyl-CoA + Glyoxylate <=> (S)-Malate. (S)-Malate + CoA <=> Acetyl-CoA + H2O + Glyoxylate (R00472, EC 2.3.3.9). Catalysed by malate synthase: PS2015_2749.
(6) (S)-Malate <=> Oxaloacetate. Reaction R00342 (PS2015_1201), as in step 10 of module M00009.

Threonine biosynthesis, aspartate => homoserine => threonine (module M00018, complete in this genome):
(1) L-Aspartate <=> 4-Phospho-L-aspartate. Reaction R00480 (PS2015_1254, PS2015_2166), as in step 1 of module M00016.
(2) 4-Phospho-L-aspartate <=> L-Aspartate 4-semialdehyde. Reaction R02291 (PS2015_1854), as in step 2 of module M00016.
(3) L-Aspartate 4-semialdehyde <=> L-Homoserine. L-Homoserine + NAD+ <=> L-Aspartate 4-semialdehyde + NADH + H+ (R01773, EC 1.1.1.3). Catalysed by homoserine dehydrogenase: PS2015_1248. Alternatively: L-Homoserine + NADP+ <=> L-Aspartate 4-semialdehyde + NADPH + H+ (R01775, EC 1.1.1.3). Catalysed by homoserine dehydrogenase: PS2015_1248.
(4) L-Homoserine <=> O-Phospho-L-homoserine. ATP + L-Homoserine <=> ADP + O-Phospho-L-homoserine (R01771, EC 2.7.1.39). Catalysed by phosphoserine / homoserine phosphotransferase: PS2015_1574; homoserine kinase type II: PS2015_2924.
(5) O-Phospho-L-homoserine <=> L-Threonine. O-Phospho-L-homoserine + H2O <=> L-Threonine + Orthophosphate (R01466, EC 4.2.3.1). Catalysed by threonine synthase: PS2015_1249.

Guanine ribonucleotide biosynthesis, IMP => GDP,GTP (module M00050, complete in this genome):
(1) IMP <=> Xanthosine 5'-phosphate. IMP + NAD+ + H2O <=> Xanthosine 5'-phosphate + NADH + H+ (R01130, EC 1.1.1.205). Catalysed by IMP dehydrogenase: PS2015_1227.
(2) Xanthosine 5'-phosphate <=> GMP. ATP + Xanthosine 5'-phosphate + Ammonia <=> AMP + Diphosphate + GMP (R01230, EC 6.3.5.2). Catalysed by GMP synthase (glutamine-hydrolysing): PS2015_1228. Alternatively: ATP + Xanthosine 5'-phosphate + L-Glutamine + H2O <=> AMP + Diphosphate + GMP + L-Glutamate (R01231, EC 6.3.5.2). Catalysed by GMP synthase (glutamine-hydrolysing): PS2015_1228.
(3) GMP <=> GDP. ATP + GMP <=> ADP + GDP (R00332, EC 2.7.4.8). Catalysed by guanylate kinase: PS2015_3024.
(4) GDP <=> GTP. ATP + GDP <=> ADP + GTP (R00330, EC 2.7.4.6). Catalysed by nucleoside-diphosphate kinase: PS2015_1213.

Pyrimidine ribonucleotide biosynthesis, UMP => UDP/UTP,CDP/CTP (module M00052, complete in this genome):
(1) UMP <=> UDP. ATP + UMP <=> ADP + UDP (R00158, EC 2.7.4.22). Catalysed by uridylate kinase: PS2015_1382.
(2) UDP <=> UTP. ATP + UDP <=> ADP + UTP (R00156, EC 2.7.4.6). Catalysed by nucleoside-diphosphate kinase: PS2015_1213.
(3) UTP <=> CTP. ATP + UTP + Ammonia <=> ADP + Orthophosphate + CTP (R00571, EC 6.3.4.2). Catalysed by CTP synthase: PS2015_1398. Alternatively: ATP + UTP + L-Glutamine + H2O <=> ADP + Orthophosphate + CTP + L-Glutamate (R00573, EC 6.3.4.2). Catalysed by CTP synthase: PS2015_1398.
(4) CTP <=> CDP. ATP + CDP <=> ADP + CTP (R00570, EC 2.7.4.6). Catalysed by nucleoside-diphosphate kinase: PS2015_1213.

Ectoine biosynthesis, aspartate => ectoine (module M00033, complete in this genome):
(1) L-Aspartate <=> 4-Phospho-L-aspartate. Reaction R00480 (PS2015_1254, PS2015_2166), as in step 1 of module M00016.
(2) 4-Phospho-L-aspartate <=> L-Aspartate 4-semialdehyde. Reaction R02291 (PS2015_1854), as in step 2 of module M00016.
(3) L-Aspartate 4-semialdehyde <=> L-2,4-Diaminobutanoate. L-Glutamate + L-Aspartate 4-semialdehyde <=> 2-Oxoglutarate + L-2,4-Diaminobutanoate (R06977, EC 2.6.1.76). Catalysed by diaminobutyrate-2-oxoglutarate transaminase: PS2015_921.
(4) L-2,4-Diaminobutanoate <=> N(gamma)-Acetyldiaminobutyrate. L-2,4-Diaminobutanoate + Acetyl-CoA <=> N(gamma)-Acetyldiaminobutyrate + CoA (R06978, EC 2.3.1.178). Catalysed by L-2,4-diaminobutyric acid acetyltransferase: PS2015_922.
(5) N(gamma)-Acetyldiaminobutyrate <=> Ectoine. N(gamma)-Acetyldiaminobutyrate <=> H2O + Ectoine (R06979, EC 4.2.1.108). Catalysed by L-ectoine synthase: PS2015_920.

NAD biosynthesis, aspartate => quinolinate => NAD (module M00115, complete in this genome):
(1) L-Aspartate <=> Iminoaspartate. L-Aspartate + Oxygen <=> Iminoaspartate + Hydrogen peroxide (R00481, EC 1.4.3.16). Catalysed by L-aspartate oxidase: PS2015_1601.
(2) Iminoaspartate <=> Quinolinate. Quinolinate + 2 H2O + Orthophosphate <=> Iminoaspartate + Glycerone phosphate (R04292, EC 2.5.1.72). Catalysed by quinolinate synthase: PS2015_1915.
(3) Quinolinate <=> Nicotinate D-ribonucleotide. Nicotinate D-ribonucleotide + Diphosphate + CO2 <=> Quinolinate + 5-Phospho-alpha-D-ribose 1-diphosphate (R03348, EC 2.4.2.19). Catalysed by nicotinate-nucleotide pyrophosphorylase (carboxylating): PS2015_2277.
(4) Nicotinate D-ribonucleotide <=> Deamino-NAD+. ATP + Nicotinate D-ribonucleotide <=> Diphosphate + Deamino-NAD+ (R03005, EC 2.7.7.18). Catalysed by nicotinate-nucleotide adenylyltransferase: PS2015_2177.
(5) Deamino-NAD+ <=> NAD+. ATP + Deamino-NAD+ + L-Glutamine + H2O <=> AMP + Diphosphate + NAD+ + L-Glutamate (R00257, EC 6.3.5.1). Catalysed by NAD+ synthase (glutamine-hydrolysing): PS2015_2136.

Pentose phosphate pathway, non-oxidative phase, fructose-6P => ribose-5P (module M00007, complete in this genome):
(1) D-Fructose 6-phosphate + D-Glyceraldehyde 3-phosphate <=> D-Erythrose 4-phosphate + D-Xylulose 5-phosphate (R01067, EC 2.2.1.1). Catalysed by transketolase: PS2015_90.
(2) D-Erythrose 4-phosphate + D-Fructose 6-phosphate <=> Sedoheptulose 7-phosphate + D-Glyceraldehyde 3-phosphate. Sedoheptulose 7-phosphate + D-Glyceraldehyde 3-phosphate <=> D-Erythrose 4-phosphate + D-Fructose 6-phosphate (R08575, EC 2.2.1.2). Catalysed by transaldolase: PS2015_324.
(3) Sedoheptulose 7-phosphate + D-Glyceraldehyde 3-phosphate <=> D-Ribose 5-phosphate + D-Xylulose 5-phosphate (R01641, EC 2.2.1.1). Catalysed by transketolase: PS2015_90.
(4) D-Xylulose 5-phosphate <=> D-Ribulose 5-phosphate. D-Ribulose 5-phosphate <=> D-Xylulose 5-phosphate (R01529, EC 5.1.3.1). Catalysed by ribulose-phosphate 3-epimerase: PS2015_2729.
(5) D-Ribulose 5-phosphate <=> D-Ribose 5-phosphate. D-Ribose 5-phosphate <=> D-Ribulose 5-phosphate (R01056, EC 5.3.1.6). Catalysed by ribose 5-phosphate isomerase A: PS2015_98.
